Cardiolipin Biosynthesis CL(16:1(9Z)/18:1(11Z)/18:3(6Z,9Z,12Z)/20:4(5Z,8Z,11Z,14Z)) (SMP0084177, PW085195)

Organism: Caenorhabditis elegans
Category: Metabolic

Reactions and transport:
1. NADH + Dihydroxyacetone phosphate + Hydrogen Ion => NAD + Glycerol 3-phosphate; catalysed by Glycerol-3-phosphate dehydrogenase [NAD(+)], cytoplasmic (gpdh-2)
2. Palmitoleyl-CoA + Glycerol 3-phosphate => Coenzyme A + LPA(16:1(9Z)/0:0); catalysed by Probable glycerol-3-phosphate acyltransferase, mitochondrial (acl-6)
3. LPA(16:1(9Z)/0:0) + cis-Vaccenoyl-CoA => Coenzyme A + PA(16:1(9Z)/18:1(11Z)); catalysed by Putative 1-acyl-sn-glycerol-3-phosphate acyltransferase acl-1 (acl-1)
4. Transport: PA(16:1(9Z)/18:1(11Z)) [Mitochondrial Outer Membrane] => PA(16:1(9Z)/18:1(11Z)) [Mitochondrial Inner Membrane]
5. PA(16:1(9Z)/18:1(11Z)) + Cytidine triphosphate => CDP-DG(16:1(9Z)/18:1(11Z)) + Pyrophosphate; catalysed by Phosphatidate cytidylyltransferase (cdgs-1); EC 2.7.7.41
6. CDP-DG(16:1(9Z)/18:1(11Z)) + Glycerol 3-phosphate => Cytidine monophosphate + PGP(16:1(9Z)/18:1(11Z)); catalysed by CDP-diacylglycerol--glycerol-3-phosphate 3-phosphatidyltransferase (pgs-1); EC 2.7.8.5
7. Water + PGP(16:1(9Z)/18:1(11Z)) => PG(16:1(9Z)/18:1(11Z)) + Phosphate; catalysed by Uncharacterized protein (F13D11.3)
8. PG(16:1(9Z)/18:1(11Z)) + CDP-DG(18:3(6Z,9Z,12Z)/20:4(5Z,8Z,11Z,14Z)) => Cytidine monophosphate + CL(16:1(9Z)/18:1(11Z)/18:3(6Z,9Z,12Z)/20:4(5Z,8Z,11Z,14Z)); catalysed by Probable cardiolipin synthase (CMP-forming) (crls-1)

Linked pathways:
Glycolysis via Dihydroxyacetone phosphate

Proteins:
Probable glycerol-3-phosphate dehydrogenase 2 (gpdh-2, P34517); Probable cardiolipin synthase (CMP-forming) (crls-1, O01916); Uncharacterized protein (F13D11.3, Q19388); CDP-diacylglycerol--glycerol-3-phosphate 3-phosphatidyltransferase (pgs-1, Q9BL79); Phosphatidate cytidylyltransferase (cdgs-1, P53439); Putative 1-acyl-sn-glycerol-3-phosphate acyltransferase acl-1 (acl-1, Q93841); Probable glycerol-3-phosphate acyltransferase, mitochondrial (acl-6, Q22949)

Metabolites:
CDP-DG(16:1(9Z)/18:1(11Z)); CDP-DG(18:3(6Z,9Z,12Z)/20:4(5Z,8Z,11Z,14Z)); CL(16:1(9Z)/18:1(11Z)/18:3(6Z,9Z,12Z)/20:4(5Z,8Z,11Z,14Z)); Coenzyme A; Cytidine monophosphate; Cytidine triphosphate; Dihydroxyacetone phosphate; Glycerol 3-phosphate; Hydrogen Ion; LPA(16:1(9Z)/0:0); NAD; NADH; PA(16:1(9Z)/18:1(11Z)); PG(16:1(9Z)/18:1(11Z)); PGP(16:1(9Z)/18:1(11Z)); Palmitoleyl-CoA; Phosphate; Pyrophosphate; Water; cis-Vaccenoyl-CoA

Description:
Cardiolipin (CL) is an important component of the inner mitochondrial membrane where it constitutes about 20% of the total lipid composition. It is essential for the optimal function of numerous enzymes that are involved in mitochondrial energy metabolism (Wikipedia). Cardiolipin biosynthesis occurs mainly in the mitochondria, but there also exists an alternative synthesis route for CDP-diacylglycerol that takes place in the endoplasmic reticulum. This second route may supplement this pathway. All membrane-localized enzymes are coloured dark green in the image. First, dihydroxyacetone phosphate (or glycerone phosphate) from glycolysis is used by the cytosolic enzyme glycerol-3-phosphate dehydrogenase [NAD(+)] to synthesize sn-glycerol 3-phosphate. Second, the mitochondrial outer membrane enzyme glycerol-3-phosphate acyltransferase esterifies an acyl-group to the sn-1 position of sn-glycerol 3-phosphate to form 1-acyl-sn-glycerol 3-phosphate (lysophosphatidic acid or LPA). Third, the enzyme 1-acyl-sn-glycerol-3-phosphate acyltransferase converts LPA into phosphatidic acid (PA or 1,2-diacyl-sn-glycerol 3-phosphate) by esterifying an acyl-group to the sn-2 position of the glycerol backbone. PA is then transferred to the inner mitochondrial membrane to continue cardiolipin synthesis. Fourth, magnesium-dependent phosphatidate cytidylyltransferase catalyzes the conversion of PA into CDP-diacylglycerol. Fifth, CDP-diacylglycerol--glycerol-3-phosphate 3-phosphatidyltransferase synthesizes phosphatidylglycerophosphate (PGP). Sixth, phosphatidylglycerophosphatase and protein-tyrosine phosphatase dephosphorylates PGP to form phosphatidylglycerol (PG). Last, cardiolipin synthase catalyzes the synthesis of cardiolipin by transferring a phosphatidyl group from a second CDP-diacylglycerol to PG.